Staphylococcus aureus subsp. aureus str. Newman SEED model (ModelSEED/ProjectNotebooks): NAD and NADP cofactor biosynthesis global
Organism: Staphylococcus aureus subsp. aureus str. Newman
6 reactions and 6 genes.

1. ADPribose ribophosphohydrolase, EC 3.6.1.13
   H2O + ADPribose => AMP + ribose-5-phosphate  (cytosol)
   Genes: peg.1366

2. ATP:nicotinamide-nucleotide adenylyltransferase, EC 2.7.7.1
   ATP + Nicotinate ribonucleotide <=> PPi + Deamido-NAD  (cytosol)
   Genes: peg.1452

3. Deamino-NAD+:ammonia ligase (AMP-forming), EC 6.3.1.5
   ATP + NH3 + Deamido-NAD => NAD + PPi + AMP  (cytosol)
   Genes: peg.1799

4. Nicotinamide amidohydrolase, EC 3.5.1.19
   H2O + Nicotinamide => NH3 + Niacin  (cytosol)
   Genes: peg.1805

5. Nicotinate D-ribonucleotide:pyrophosphate phosphoribosyltransferase, EC 2.4.2.11
   PPi + Nicotinate ribonucleotide <=> H+ + PRPP + Niacin  (cytosol)
   Genes: peg.1800

6. ATP:NAD+ 2'-phosphotransferase, EC 2.7.1.23
   ATP + NAD <=> NADP + ADP  (cytosol)
   Genes: peg.854